Transport, Outer Membrane Porin in an organism or community that the file does not name (part 1 of 2)
Subsystem of SRR9219907.asm1 (Gibbons-Lab/2021_microbiome_course_data), a genome-scale metabolic model of an organism or community that the file does not name. It holds 285 reactions and 13 genes.
The model file names no subsystems; reactions are grouped by the subsystem or pathway that their identifiers have in BiGG, VMH, KEGG or MetaCyc, so a group may be only a fragment of its pathway.

1. (R)-Propane-1,2-diol transport via diffusion (extracellular to periplasm) (12PPDRtex)
   (R)-Propane-1,2-diol [extracellular space] ⇌ (R)-Propane-1,2-diol [periplasm]
   Genes: k141_354_60 or k141_55_21 or k141_806_41 or k141_924_22
   MetaNetX MNXR94683

2. (S)-Propane-1,2-diol transport via diffusion (extracellular to periplasm) (12PPDStex)
   (S)-Propane-1,2-diol [extracellular space] ⇌ (S)-Propane-1,2-diol [periplasm]
   Genes: k141_354_60 or k141_55_21 or k141_806_41 or k141_924_22
   MetaNetX MNXR94684

3. 23cAMP transport via diffusion (extracellular to periplasm) (23CAMPtex)
   2',3'-Cyclic AMP [extracellular space] ⇌ 2',3'-Cyclic AMP [periplasm]
   Genes: k141_354_60 or k141_355_2 or k141_55_21 or k141_806_41 or k141_924_22
   MetaNetX MNXR94718

4. 23cCMP transport via diffusion (extracellular to periplasm) (23CCMPtex)
   2',3'-Cyclic CMP [extracellular space] ⇌ 2',3'-Cyclic CMP [periplasm]
   Genes: k141_354_60 or k141_355_2 or k141_55_21 or k141_806_41 or k141_924_22
   MetaNetX MNXR94720

5. 23cGMP transport via diffusion (extracellular to periplasm) (23CGMPtex)
   2',3'-Cyclic GMP [extracellular space] ⇌ 2',3'-Cyclic GMP [periplasm]
   Genes: k141_354_60 or k141_355_2 or k141_55_21 or k141_806_41 or k141_924_22
   MetaNetX MNXR94721

6. 23cUMP transport via diffusion (extracellular to periplasm) (23CUMPtex)
   2',3'-Cyclic UMP [extracellular space] ⇌ 2',3'-Cyclic UMP [periplasm]
   Genes: k141_354_60 or k141_355_2 or k141_55_21 or k141_806_41 or k141_924_22
   MetaNetX MNXR94726

7. 2,3-diaminopropionate transport via diffusion (23DAPPAtex)
   2,3-diaminopropionate [extracellular space] ⇌ 2,3-diaminopropionate [periplasm]
   Genes: k141_354_60 or k141_355_2 or k141_55_21 or k141_806_41 or k141_924_22
   MetaNetX MNXR94728

8. Meso-2,6-Diaminoheptanedioate transport via diffusion (extracellular to periplasm) (26DAHtex)
   Meso-2,6-Diaminoheptanedioate [extracellular space] ⇌ Meso-2,6-Diaminoheptanedioate [periplasm]
   Genes: k141_354_60 or k141_355_2 or k141_55_21 or k141_806_41 or k141_924_22
   MetaNetX MNXR94741

9. D Glycerate 2 phosphate transport via diffusion extracellular to periplasm (2PGtex)
   D-Glycerate 2-phosphate [extracellular space] ⇌ D-Glycerate 2-phosphate [periplasm]
   Genes: k141_354_60 or k141_55_21 or k141_806_41 or k141_924_22
   MetaNetX MNXR94826

10. Dihydroxyphenylacetaldehyde transport via diffusion (extracellular to periplasm) (34dhpactex)
   3,4-Dihydroxyphenylacetaldehyde [extracellular space] ⇌ 3,4-Dihydroxyphenylacetaldehyde [periplasm]
   Genes: k141_354_60 or k141_355_2 or k141_55_21 or k141_806_41 or k141_924_22
   MetaNetX MNXR94848

11. 3AMP transport via diffusion (extracellular to periplasm) (3AMPtex)
   3 AMP [extracellular space] ⇌ 3 AMP [periplasm]
   Genes: k141_354_60 or k141_355_2 or k141_55_21 or k141_806_41 or k141_924_22
   MetaNetX MNXR94857

12. 3CMP transport via diffusion (extracellular to periplasm) (3CMPtex)
   3 CMP [extracellular space] ⇌ 3 CMP [periplasm]
   Genes: k141_354_60 or k141_355_2 or k141_55_21 or k141_806_41 or k141_924_22
   MetaNetX MNXR94861

13. 3GMP transport via diffusion (extracellular to periplasm) (3GMPtex)
   Guanosine 3 phosphate [extracellular space] ⇌ Guanosine 3 phosphate [periplasm]
   Genes: k141_354_60 or k141_355_2 or k141_55_21 or k141_806_41 or k141_924_22
   MetaNetX MNXR94868

14. LalaDgluMdap (tripeptide) transport via diffusion (extracellular to periplasm) (3PEPTtex)
   L-alanine-D-glutamate-meso-2,6-diaminoheptanedioate [extracellular space] ⇌ L-alanine-D-glutamate-meso-2,6-diaminoheptanedioate [periplasm]
   Genes: k141_354_60 or k141_355_2 or k141_55_21 or k141_806_41 or k141_924_22
   MetaNetX MNXR94971

15. 3 Phospho D glycerate transport via diffusion extracellular to periplasm (3PGtex)
   3-Phospho-D-glycerate [extracellular space] ⇌ 3-Phospho-D-glycerate [periplasm]
   Genes: k141_354_60 or k141_55_21 or k141_806_41 or k141_924_22
   MetaNetX MNXR94974

16. 3UMP transport via diffusion (extracellular to periplasm) (3UMPtex)
   3 UMP [extracellular space] ⇌ 3 UMP [periplasm]
   Genes: k141_354_60 or k141_355_2 or k141_55_21 or k141_806_41 or k141_924_22
   MetaNetX MNXR94983

17. 3 hydroxyphenylacetic acid transport via diffusion extracellular to periplasm (3hoxpactex)
   3 Hydroxyphenylacetic acid C8H8O3 [extracellular space] ⇌ 3 Hydroxyphenylacetic acid C8H8O3 [periplasm]
   Genes: k141_354_60 or k141_55_21 or k141_806_41 or k141_924_22
   MetaNetX MNXR94986

18. 4-hydroxyphenylacetaldehyde transport via diffusion (extracellular to periplasm) (4HOXPACDtex)
   4-Hydroxyphenylacetaldehyde [extracellular space] ⇌ 4-Hydroxyphenylacetaldehyde [periplasm]
   Genes: k141_354_60 or k141_355_2 or k141_55_21 or k141_806_41 or k141_924_22
   MetaNetX MNXR95017

19. LalaDgluMdapDala (pentapeptide) transport via diffusion (extracellular to periplasm) (4PEPTtex)
   L-alanine-D-glutamate-meso-2,6-diaminoheptanedioate-D-alanine [extracellular space] ⇌ L-alanine-D-glutamate-meso-2,6-diaminoheptanedioate-D-alanine [periplasm]
   Genes: k141_354_60 or k141_355_2 or k141_55_21 or k141_806_41 or k141_924_22
   MetaNetX MNXR95051

20. 4 hydroxyphenylacetate transport via diffusion extracellular to periplasm (4hoxpactex)
   4 Hydroxyphenylacetic acid C8H8O3 [extracellular space] ⇌ 4 Hydroxyphenylacetic acid C8H8O3 [periplasm]
   Genes: k141_354_60 or k141_55_21 or k141_806_41 or k141_924_22
   Rhea 33175, 33176; MetaNetX MNXR137954

21. 5-Dehydro-D-gluconate transport via diffusion (extracellular to periplasm) (5DGLCNtex)
   5-Dehydro-D-gluconate [extracellular space] ⇌ 5-Dehydro-D-gluconate [periplasm]
   Genes: k141_354_60 or k141_355_2 or k141_55_21 or k141_806_41 or k141_924_22
   MetaNetX MNXR95067

22. 5-Methylthio-D-ribose transport via proton diffusion (extracellular to periplasm) (5MTRtex)
   5-Methylthio-D-ribose [extracellular space] ⇌ 5-Methylthio-D-ribose [periplasm]
   Genes: k141_354_60 or k141_55_21 or k141_806_41 or k141_924_22
   Rhea 34955, 34956; MetaNetX MNXR95091

23. 4-aminobutyrate transport via diffusion (extracellular to periplasm) (ABUTtex)
   4-Aminobutanoate [extracellular space] ⇌ 4-Aminobutanoate [periplasm]
   Genes: k141_354_60 or k141_355_2 or k141_55_21 or k141_806_41 or k141_924_22
   Rhea 35035, 35036; MetaNetX MNXR94993

24. Acetoacetate transport via diffusion (extracellular to periplasm) (ACACtex)
   Acetoacetate [extracellular space] ⇌ Acetoacetate [periplasm]
   Genes: k141_354_60 or k141_55_21 or k141_806_41 or k141_924_22
   Rhea 29751, 29752; MetaNetX MNXR95208

25. Acetaldehyde transport via diffusion (extracellular to periplasm) (ACALDtex)
   Acetaldehyde [extracellular space] ⇌ Acetaldehyde [periplasm]
   Genes: k141_354_60 or k141_355_2 or k141_55_21 or k141_806_41 or k141_924_22
   MetaNetX MNXR95212

26. N-acetyl-D-galactosamine 1-phosphate transport via diffusion (extracellular to periplasm) (ACGAL1Ptex)
   N-Acetyl-D-galactosamine 1-phosphate [extracellular space] ⇌ N-Acetyl-D-galactosamine 1-phosphate [periplasm]
   Genes: k141_354_60 or k141_355_2 or k141_55_21 or k141_806_41 or k141_924_22
   MetaNetX MNXR95234

27. N-acetyl-D-galactosamine transport via diffusion (extracellular to periplasm) (ACGALtex)
   N-Acetyl-D-galactosamine [extracellular space] ⇌ N-Acetyl-D-galactosamine [periplasm]
   Genes: k141_354_60 or k141_355_2 or k141_55_21 or k141_806_41 or k141_924_22
   MetaNetX MNXR95244

28. N-acetyl-D-glucosamine 1-phosphate transport via diffusion (extracellular to periplasm) (ACGAM1Ptex)
   N-Acetyl-D-glucosamine 1-phosphate [extracellular space] ⇌ N-Acetyl-D-glucosamine 1-phosphate [periplasm]
   Genes: k141_354_60 or k141_355_2 or k141_55_21 or k141_806_41 or k141_924_22
   MetaNetX MNXR95246

29. N-Acetyl-D-glucosamine transport via diffusion (extracellular to periplasm) (ACGAtex)
   N-Acetyl-D-glucosamine [extracellular space] ⇌ N-Acetyl-D-glucosamine [periplasm]
   Genes: k141_354_60 or k141_355_2 or k141_55_21 or k141_806_41 or k141_924_22
   MetaNetX MNXR95252

30. N-acetyl-D-mannosamine transport via diffusion (extracellular to periplasm) (ACMANAtex)
   N-Acetyl-D-mannosamine [extracellular space] ⇌ N-Acetyl-D-mannosamine [periplasm]
   Genes: k141_354_60 or k141_355_2 or k141_55_21 or k141_806_41 or k141_924_22
   MetaNetX MNXR95277

31. N-acetylmuramate transport via diffusion (extracellular to periplasm) (ACMUMtex)
   N-Acetylmuramate [extracellular space] → N-Acetylmuramate [periplasm]
   Genes: k141_354_60 or k141_355_2 or k141_55_21 or k141_806_41 or k141_924_22
   MetaNetX MNXR95279

32. Cisaconitat transport via diffusion extracellular to periplasm (ACONCtex)
   Cis-Aconitate [extracellular space] ⇌ Cis-Aconitate [periplasm]
   Genes: k141_354_60 or k141_55_21 or k141_806_41 or k141_924_22
   MetaNetX MNXR95381

33. O-Acetyl-L-serine transport via diffusion (extracellular to periplasm) (ACSERtex)
   O-Acetyl-L-serine [extracellular space] ⇌ O-Acetyl-L-serine [periplasm]
   Genes: k141_354_60 or k141_355_2 or k141_55_21 or k141_806_41 or k141_924_22
   Rhea 29659, 29660; MetaNetX MNXR95416

34. Acetate transport via diffusion (extracellular to periplasm) (ACtex)
   Acetate [extracellular space] ⇌ Acetate [periplasm]
   Genes: k141_354_60 or k141_355_2 or k141_55_21 or k141_806_41 or k141_924_22
   Rhea 27814, 27815; MetaNetX MNXR95431

35. Adenine transport via diffusion (extracellular to periplasm) (ADEtex)
   Adenine [extracellular space] ⇌ Adenine [periplasm]
   Genes: k141_354_60 or k141_355_2 or k141_55_21 or k141_806_41 or k141_924_22
   MetaNetX MNXR95445

36. AEP transport via diffusion extracellular to periplasm (AEPtex)
   2-Aminoethylphosphonate [extracellular space] ⇌ 2-Aminoethylphosphonate [periplasm]
   Genes: k141_354_60 or k141_55_21 or k141_806_41 or k141_924_22
   MetaNetX MNXR95499

37. Agmatine transport via diffusion (extracellular to periplasm) (AGMtex)
   Agmatine [extracellular space] ⇌ Agmatine [periplasm]
   Genes: k141_354_60 or k141_355_2 or k141_55_21 or k141_806_41 or k141_924_22
   MetaNetX MNXR95556

38. Aminoimidazole riboside transport via diffusion extracellular to periplasm (AIRStex)
   Aminoimidazole-riboside [extracellular space] ⇌ Aminoimidazole-riboside [periplasm]
   Genes: k141_354_60 or k141_55_21 or k141_806_41 or k141_924_22
   MetaNetX MNXR95648

39. Alpha-ketoglutarate transport via diffusion (extracellular to periplasm) (AKGtex)
   2-Oxoglutarate [extracellular space] ⇌ 2-Oxoglutarate [periplasm]
   Genes: k141_354_60 or k141_355_2 or k141_55_21 or k141_806_41 or k141_924_22
   MetaNetX MNXR95663

40. D-alanyl-D-alanine (DalaDala) transport via diffusion (extracellular to periplasm) (ALAALAtex)
   D-Alanyl-D-alanine [extracellular space] ⇌ D-Alanyl-D-alanine [periplasm]
   Genes: k141_354_60 or k141_355_2 or k141_55_21 or k141_806_41 or k141_924_22
   MetaNetX MNXR95679

41. L-alanine transport via diffusion (extracellular to periplasm) (ALAtex)
   L-Alanine [extracellular space] ⇌ L-Alanine [periplasm]
   Genes: k141_354_60 or k141_355_2 or k141_55_21 or k141_806_41 or k141_924_22
   MetaNetX MNXR95706

42. Allantoin transport via diffusion (extracellular to periplasm) (ALLTNtex)
   Allantoin [extracellular space] ⇌ Allantoin [periplasm]
   Genes: k141_354_60 or k141_55_21 or k141_806_41 or k141_924_22
   MetaNetX MNXR95771

43. Allose transport via diffusion (extracellular to periplasm) (ALLtex)
   D-Allose [extracellular space] ⇌ D-Allose [periplasm]
   Genes: k141_354_60 or k141_355_2 or k141_55_21 or k141_806_41 or k141_924_22
   MetaNetX MNXR95776

44. AMP transport via diffusion (extracellular to periplasm) (AMPtex)
   AMP [extracellular space] ⇌ AMP [periplasm]
   Genes: k141_354_60 or k141_355_2 or k141_55_21 or k141_806_41 or k141_924_22
   MetaNetX MNXR95830

45. GlcNAc-anhMurNAc transport via diffusion (extracellular to periplasm) (ANHGMtex)
   N-Acetyl-D-glucosamine(anhydrous)N-Acetylmuramic acid [extracellular space] ⇌ N-Acetyl-D-glucosamine(anhydrous)N-Acetylmuramic acid [periplasm]
   Genes: k141_354_60 or k141_355_2 or k141_55_21 or k141_806_41 or k141_924_22
   MetaNetX MNXR95839

46. Arbutin transport via diffusion (extracellular to periplasm) (ARBTtex)
   Arbutin [extracellular space] → Arbutin [periplasm]
   Genes: k141_354_60 or k141_55_21 or k141_806_41 or k141_924_22
   Rhea 35023, 35024; MetaNetX MNXR95933

47. L-arabinose transport via diffusion (extracellular to periplasm) (ARBtex)
   L-Arabinose [extracellular space] ⇌ L-Arabinose [periplasm]
   Genes: k141_354_60 or k141_355_2 or k141_55_21 or k141_806_41 or k141_924_22
   MetaNetX MNXR95913

48. L-arginine transport via diffusion (extracellular to periplasm) (ARGtex)
   L-Arginine [extracellular space] ⇌ L-Arginine [periplasm]
   Genes: k141_354_60 or k141_355_2 or k141_55_21 or k141_806_41 or k141_924_22
   Rhea 32143, 32144; MetaNetX MNXR95951

49. L-ascorbate transport via diffusion (extracellular to periplasm) (ASCBtex)
   L-Ascorbate [extracellular space] ⇌ L-Ascorbate [periplasm]
   Genes: k141_354_60 or k141_355_2 or k141_55_21 or k141_806_41 or k141_924_22
   MetaNetX MNXR138070

50. L-asparagine transport via diffusion (extracellular to periplasm) (ASNtex)
   L-Asparagine [extracellular space] ⇌ L-Asparagine [periplasm]
   Genes: k141_354_60 or k141_355_2 or k141_55_21 or k141_806_41 or k141_924_22
   MetaNetX MNXR96069

51. Arsenite transport via diffusion (extracellular to periplasm) (ASO3tex)
   Arsenite [extracellular space] ⇌ Arsenite [periplasm]
   Genes: k141_354_60 or k141_355_2 or k141_55_21 or k141_806_41 or k141_924_22
   MetaNetX MNXR96073

52. L-aspartate transport via diffusion (extracellular to periplasm) (ASPtex)
   L-Aspartate [extracellular space] ⇌ L-Aspartate [periplasm]
   Genes: k141_354_60 or k141_355_2 or k141_55_21 or k141_806_41 or k141_924_22
   MetaNetX MNXR96107

53. Beta-alanine transport via diffusion (extracellular to periplasm) (BALAtex)
   Beta-Alanine [extracellular space] ⇌ Beta-Alanine [periplasm]
   Genes: k141_354_60 or k141_355_2 or k141_55_21 or k141_806_41 or k141_924_22
   MetaNetX MNXR95682

54. Butanesulfonate transport via diffusion (extracellular to periplasm) (BUTSO3tex)
   Butanesulfonate [extracellular space] ⇌ Butanesulfonate [periplasm]
   Genes: k141_354_60 or k141_355_2 or k141_55_21 or k141_806_41 or k141_924_22
   MetaNetX MNXR96351

55. Butyrate transport via diffusion (extracellular to periplasm) (BUTtex)
   Butyrate (n-C4:0) [extracellular space] ⇌ Butyrate (n-C4:0) [periplasm]
   Genes: k141_354_60 or k141_355_2 or k141_55_21 or k141_806_41 or k141_924_22
   MetaNetX MNXR96352

56. Calcium (Ca+2) transport via diffusion (extracellular to periplasm) (CA2tex), EC 3.6.3.8
   Calcium [extracellular space] ⇌ Calcium [periplasm]
   Genes: k141_354_60 or k141_355_2 or k141_55_21 or k141_806_41 or k141_924_22
   Rhea 29671, 29672; MetaNetX MNXR96436

57. Cadmium (Cd+2) transport via diffusion (extracellular to periplasm) (CD2tex)
   Cadmium [extracellular space] ⇌ Cadmium [periplasm]
   Genes: k141_354_60 or k141_355_2 or k141_55_21 or k141_806_41 or k141_924_22
   Rhea 28707, 28708; MetaNetX MNXR96499

58. L-Cysteinylglycine transport via diffusion (extracellular to periplasm) (CGLYtex)
   Cys Gly [extracellular space] ⇌ Cys Gly [periplasm]
   Genes: k141_354_60 or k141_355_2 or k141_55_21 or k141_806_41 or k141_924_22
   MetaNetX MNXR96658

59. Choline transport via diffusion (extracellular to periplasm) (CHLtex)
   Choline [extracellular space] ⇌ Choline [periplasm]
   Genes: k141_354_60 or k141_355_2 or k141_55_21 or k141_806_41 or k141_924_22
   Rhea 32751, 32752; MetaNetX MNXR96693

60. Chitobiose transport via diffusion (extracellular to periplasm) (CHTBStex)
   N,N'-diacetylchitobiose [extracellular space] ⇌ N,N'-diacetylchitobiose [periplasm]
   Genes: k141_354_60 or k141_55_21 or k141_806_41 or k141_824_91 or k141_924_22
   MetaNetX MNXR138171

61. Citrate transport via diffusion (extracellular to periplasm) (CITtex)
   Citrate [extracellular space] ⇌ Citrate [periplasm]
   Genes: k141_354_60 or k141_55_21 or k141_806_41 or k141_924_22
   Rhea 33183, 33184; MetaNetX MNXR96756

62. Cellobiose transport transport via diffusion extracellular to periplasm (CLBtex)
   Cellobiose [extracellular space] ⇌ Cellobiose [periplasm]
   Genes: k141_354_60 or k141_55_21 or k141_806_41 or k141_924_22
   MetaNetX MNXR96760

63. Chloride (Cl-1) transport via diffusion (extracellular to periplasm) (CLtex)
   Chloride [extracellular space] ⇌ Chloride [periplasm]
   Genes: k141_354_60 or k141_355_2 or k141_55_21 or k141_806_41 or k141_924_22
   Rhea 29823, 29824; MetaNetX MNXR96797

64. CMP transport via diffusion (extracellular to periplasm) (CMPtex)
   CMP [extracellular space] ⇌ CMP [periplasm]
   Genes: k141_354_60 or k141_355_2 or k141_55_21 or k141_806_41 or k141_924_22
   MetaNetX MNXR96806

65. Chloramphenicol transport via diffusion (extracellular to periplasm) (CMtex)
   Chloramphenicol [extracellular space] ⇌ Chloramphenicol [periplasm]
   Genes: k141_354_60 or k141_55_21 or k141_806_41 or k141_924_22
   Rhea 35287, 35288; MetaNetX MNXR96808

66. CO2 transport via diffusion (extracellular to periplasm) (CO2tex)
   CO2 [extracellular space] ⇌ CO2 [periplasm]
   Genes: k141_354_60 or k141_355_2 or k141_55_21 or k141_806_41 or k141_924_22 (can also be spontaneous)
   MetaNetX MNXR96810

67. Cobalt (Co+2) transport via diffusion (extracellular to periplasm) (COBALT2tex)
   Co2+ [extracellular space] ⇌ Co2+ [periplasm]
   Genes: k141_354_60 or k141_355_2 or k141_55_21 or k141_806_41 or k141_924_22
   Rhea 28578, 28579; MetaNetX MNXR96821

68. L-carnitine transport via diffusion (extracellular to periplasm) (CRNtex)
   L-Carnitine [extracellular space] ⇌ L-Carnitine [periplasm]
   Genes: k141_354_60 or k141_355_2 or k141_55_21 or k141_806_41 or k141_924_22
   Rhea 34959, 34960; MetaNetX MNXR96906

69. Cytosine transport via diffusion (extracellular to periplasm) (CSNtex)
   Cytosine [extracellular space] ⇌ Cytosine [periplasm]
   Genes: k141_354_60 or k141_355_2 or k141_55_21 or k141_806_41 or k141_924_22
   MetaNetX MNXR96928

70. Copper (Cu+2) transport via diffusion (extracellular to periplasm) (CU2tex)
   Copper [extracellular space] ⇌ Copper [periplasm]
   Genes: k141_354_60 or k141_355_2 or k141_55_21 or k141_806_41 or k141_924_22
   Rhea 28703, 28704; MetaNetX MNXR96951

71. Copper (Cu+1) transport via diffusion (extracellular to periplasm) (CUtex)
   Cu+ [extracellular space] ⇌ Cu+ [periplasm]
   Genes: k141_354_60 or k141_355_2 or k141_55_21 or k141_806_41 or k141_924_22
   MetaNetX MNXR96954

72. Cyanide transport via diffusion (extracellular to periplasm) (CYANtex)
   Hydrogen cyanide [extracellular space] ⇌ Hydrogen cyanide [periplasm]
   Genes: k141_354_60 or k141_355_2 or k141_55_21 or k141_806_41 or k141_924_22
   MetaNetX MNXR96957

73. Cyanate transport via diffusion (extracellular to periplasm) (CYNTtex)
   Cyanate [extracellular space] ⇌ Cyanate [periplasm]
   Genes: k141_354_60 or k141_355_2 or k141_55_21 or k141_806_41 or k141_924_22
   MetaNetX MNXR96963

74. D-cysteine transport via diffusion (extracellular to periplasm) (CYSDtex)
   D-Cysteine [extracellular space] ⇌ D-Cysteine [periplasm]
   Genes: k141_354_60 or k141_355_2 or k141_55_21 or k141_806_41 or k141_924_22
   MetaNetX MNXR96997

75. L-cysteine transport via diffusion (extracellular to periplasm) (CYStex)
   L-Cysteine [extracellular space] ⇌ L-Cysteine [periplasm]
   Genes: k141_354_60 or k141_355_2 or k141_55_21 or k141_806_41 or k141_924_22
   Rhea 29655, 29656; MetaNetX MNXR97029

76. Cytidine transport via diffusion (extracellular to periplasm) (CYTDtex)
   Cytidine [extracellular space] ⇌ Cytidine [periplasm]
   Genes: k141_354_60 or k141_355_2 or k141_55_21 or k141_806_41 or k141_924_22
   MetaNetX MNXR97043

77. D-Alanine transport via diffusion (extracellular to periplasm) (DALAtex)
   D-Alanine [extracellular space] ⇌ D-Alanine [periplasm]
   Genes: k141_354_60 or k141_355_2 or k141_55_21 or k141_806_41 or k141_924_22
   MetaNetX MNXR95702

78. DAMP transport via diffusion (extracellular to periplasm) (DAMPtex)
   DAMP [extracellular space] ⇌ DAMP [periplasm]
   Genes: k141_354_60 or k141_355_2 or k141_55_21 or k141_806_41 or k141_924_22
   MetaNetX MNXR97136

79. 1,5-Diaminopentane transport via diffusion (extracellular to periplasm) (DAPtex)
   1,5-Diaminopentane [extracellular space] ⇌ 1,5-Diaminopentane [periplasm]
   Genes: k141_354_60 or k141_355_2 or k141_55_21 or k141_806_41 or k141_924_22
   MetaNetX MNXR97147

80. D-arabinose transport via diffusion (extracellular to periplasm) (DARBtex)
   D Arabinose [extracellular space] ⇌ D Arabinose [periplasm]
   Genes: k141_354_60 or k141_55_21 or k141_806_41 or k141_924_22
   MetaNetX MNXR95912

81. Decanoate transport via diffusion (extracellular to periplasm) (DCAtex)
   Decanoate (n-C10:0) [extracellular space] ⇌ Decanoate (n-C10:0) [periplasm]
   Genes: k141_354_60 or k141_355_2 or k141_55_21 or k141_806_41 or k141_924_22
   MetaNetX MNXR97181

82. DCMP transport via diffusion (extracellular to periplasm) (DCMPtex)
   DCMP [extracellular space] ⇌ DCMP [periplasm]
   Genes: k141_354_60 or k141_355_2 or k141_55_21 or k141_806_41 or k141_924_22
   MetaNetX MNXR97186

83. 2-dehydro-3-deoxy-D-gluconate transport via diffusion (extracellular to periplasm) (DDGLCNtex)
   2-Dehydro-3-deoxy-D-gluconate [extracellular space] ⇌ 2-Dehydro-3-deoxy-D-gluconate [periplasm]
   Genes: k141_354_60 or k141_355_2 or k141_55_21 or k141_806_41 or k141_924_22
   MetaNetX MNXR138208

84. DGMP transport via diffusion (extracellular to periplasm) (DGMPtex)
   DGMP [extracellular space] ⇌ DGMP [periplasm]
   Genes: k141_354_60 or k141_355_2 or k141_55_21 or k141_806_41 or k141_924_22
   MetaNetX MNXR97322

85. Deoxyguanosine transport via diffusion (extracellular to periplasm) (DGSNtex)
   Deoxyguanosine [extracellular space] ⇌ Deoxyguanosine [periplasm]
   Genes: k141_354_60 or k141_355_2 or k141_55_21 or k141_806_41 or k141_924_22
   MetaNetX MNXR97324

86. Dihydroxyacetone transport via diffusion (extracellular to periplasm) (DHAtex)
   Dihydroxyacetone [extracellular space] ⇌ Dihydroxyacetone [periplasm]
   Genes: k141_354_60 or k141_355_2 or k141_55_21 or k141_806_41 or k141_924_22
   MetaNetX MNXR97367

87. DIMP transport via diffusion (extracellular to periplasm) (DIMPtex)
   DIMP C10H12N4O7P [extracellular space] ⇌ DIMP C10H12N4O7P [periplasm]
   Genes: k141_354_60 or k141_355_2 or k141_55_21 or k141_806_41 or k141_924_22
   MetaNetX MNXR97463

88. Deoxyinosine transport via diffusion (extracellular to periplasm) (DINStex)
   Deoxyinosine [extracellular space] ⇌ Deoxyinosine [periplasm]
   Genes: k141_354_60 or k141_355_2 or k141_55_21 or k141_806_41 or k141_924_22
   MetaNetX MNXR97466

89. Dimethyl sulfoxide transport via diffusion (extracellular to periplasm) (DMSOtex)
   Dimethyl sulfoxide [extracellular space] ⇌ Dimethyl sulfoxide [periplasm]
   Genes: k141_354_60 or k141_355_2 or k141_55_21 or k141_806_41 or k141_924_22
   Rhea 29699, 29700; MetaNetX MNXR97533

90. Dimethyl sulfide transport via diffusion (extracellular to periplasm) (DMStex)
   Dimethyl sulfide [extracellular space] ⇌ Dimethyl sulfide [periplasm]
   Genes: k141_354_60 or k141_355_2 or k141_55_21 or k141_806_41 or k141_924_22
   MetaNetX MNXR97534

91. Dopamine transport via diffusion (extracellular to periplasm) (DOPAtex)
   Dopamine [extracellular space] ⇌ Dopamine [periplasm]
   Genes: k141_354_60 or k141_355_2 or k141_55_21 or k141_806_41 or k141_924_22
   MetaNetX MNXR97758

92. Doxorubicin transport via diffusion (extracellular to periplasm) (DOXRBCNtex)
   Doxorubicin [extracellular space] ⇌ Doxorubicin [periplasm]
   Genes: k141_354_60 or k141_55_21 or k141_806_41 or k141_924_22
   Rhea 35079, 35080; MetaNetX MNXR97760

93. Deoxyribose transport via diffusion extracellular to periplasm (DRIBtex)
   Deoxyribose [extracellular space] ⇌ Deoxyribose [periplasm]
   Genes: k141_354_60 or k141_55_21 or k141_806_41 or k141_924_22
   MetaNetX MNXR97783

94. D-serine transport via diffusion (extracellular to periplasm) (DSERtex)
   D-Serine [extracellular space] ⇌ D-Serine [periplasm]
   Genes: k141_354_60 or k141_355_2 or k141_55_21 or k141_806_41 or k141_924_22
   Rhea 29455, 29456; MetaNetX MNXR97799

95. DTMP transport via diffusion (extracellular to periplasm) (DTMPtex)
   DTMP [extracellular space] ⇌ DTMP [periplasm]
   Genes: k141_354_60 or k141_355_2 or k141_55_21 or k141_806_41 or k141_924_22
   MetaNetX MNXR97806

96. DUMP transport via diffusion (extracellular to periplasm) (DUMPtex)
   DUMP [extracellular space] ⇌ DUMP [periplasm]
   Genes: k141_354_60 or k141_355_2 or k141_55_21 or k141_806_41 or k141_924_22
   MetaNetX MNXR97813

97. D-xylonate transport via diffusion (extracellular) (DXYLONtex)
   D-Xylonate [extracellular space] ⇌ D-Xylonate [periplasm]
   Genes: k141_354_60 or k141_55_21 or k141_924_22

98. D-lactate transport via diffusion (extracellular to periplasm) (D_LACtex)
   D-Lactate [extracellular space] ⇌ D-Lactate [periplasm]
   Genes: k141_354_60 or k141_355_2 or k141_55_21 or k141_806_41 or k141_924_22
   MetaNetX MNXR97840

99. Ethanolamine transport via diffusion (extracellular) (ETHAtex)
   Ethanolamine [extracellular space] ⇌ Ethanolamine [periplasm]
   Genes: k141_354_60 or k141_355_2 or k141_55_21 or k141_806_41 or k141_924_22
   Rhea 32747, 32748; MetaNetX MNXR97974

100. Ethanesulfonate transport via diffusion (extracellular to periplasm) (ETHSO3tex)
   Ethanesulfonate [extracellular space] ⇌ Ethanesulfonate [periplasm]
   Genes: k141_354_60 or k141_355_2 or k141_55_21 or k141_806_41 or k141_924_22
   MetaNetX MNXR97978

101. Ethanol transport via diffusion (extracellular to periplasm) (ETOHtex)
   Ethanol [extracellular space] ⇌ Ethanol [periplasm]
   Genes: k141_354_60 or k141_355_2 or k141_55_21 or k141_806_41 or k141_924_22
   Rhea 35267, 35268; MetaNetX MNXR97980

102. Fructose 6-phosphate transport via diffusion (extracellular to periplasm) (F6Ptex)
   D-Fructose 6-phosphate [extracellular space] ⇌ D-Fructose 6-phosphate [periplasm]
   Genes: k141_354_60 or k141_355_2 or k141_55_21 or k141_806_41 or k141_924_22
   MetaNetX MNXR99076

103. Formaldehyde transport via diffusion (extracellular to periplasm) (FALDtex)
   Formaldehyde [extracellular space] ⇌ Formaldehyde [periplasm]
   Genes: k141_354_60 or k141_355_2 or k141_55_21 or k141_806_41 or k141_924_22
   MetaNetX MNXR99238

104. Iron (II) transport via diffusion (extracellular to periplasm) (FE2tex)
   Fe2+ [extracellular space] ⇌ Fe2+ [periplasm]
   Genes: k141_116_71 or k141_354_60 or k141_355_2 or k141_55_21 or k141_806_41 or k141_924_22
   Rhea 28486, 28487; MetaNetX MNXR99505

105. Iron (III) transport via diffusion (extracellular to periplasm) (FE3tex)
   Iron (Fe3+) [extracellular space] ⇌ Iron (Fe3+) [periplasm]
   Genes: k141_354_60 or k141_355_2 or k141_55_21 or k141_806_41 or k141_924_22
   Rhea 34971, 34972; MetaNetX MNXR99522

106. Formamide transport via diffusion extracellular to periplasm (FOAMtex)
   Formamide [extracellular space] ⇌ Formamide [periplasm]
   Genes: k141_354_60 or k141_55_21 or k141_806_41 or k141_924_22
   MetaNetX MNXR99611

107. Formate transport via diffusion (extracellular to periplasm) (FORtex)
   Formate [extracellular space] ⇌ Formate [periplasm]
   Genes: k141_354_60 or k141_355_2 or k141_55_21 or k141_806_41 or k141_924_22
   Rhea 29679, 29680; MetaNetX MNXR99620

108. Fructoselysine transporter via diffusion (extracellular) (FRULYStex)
   Fructoselysine [extracellular space] ⇌ Fructoselysine [periplasm]
   Genes: k141_354_60 or k141_355_2 or k141_55_21 or k141_806_41 or k141_924_22
   Rhea 28454, 28455; MetaNetX MNXR99657

109. D-fructuronate transport via diffusion (extracellular) (FRUURtex)
   D-Fructuronate [extracellular space] ⇌ D-Fructuronate [periplasm]
   Genes: k141_354_60 or k141_355_2 or k141_55_21 or k141_806_41 or k141_924_22
   MetaNetX MNXR99659

110. D-fructose transport via diffusion (extracellular to periplasm) (FRUtex)
   D-Fructose [extracellular space] ⇌ D-Fructose [periplasm]
   Genes: k141_354_60 or k141_355_2 or k141_55_21 or k141_806_41 or k141_924_22
   MetaNetX MNXR99663

111. L-fucose transport via diffusion (extracellular to periplasm) (FUCtex)
   L-Fucose [extracellular space] ⇌ L-Fucose [periplasm]
   Genes: k141_354_60 or k141_355_2 or k141_55_21 or k141_806_41 or k141_924_22
   MetaNetX MNXR99704

112. Fumarate transport via diffusion (extracellular to periplasm) (FUMtex)
   Fumarate [extracellular space] ⇌ Fumarate [periplasm]
   Genes: k141_354_60 or k141_355_2 or k141_55_21 or k141_806_41 or k141_924_22
   MetaNetX MNXR99715

113. Fusidic acid transport via diffusion (extracellular to periplasm) (FUSAtex)
   Fusidic acid [extracellular space] ⇌ Fusidic acid [periplasm]
   Genes: k141_354_60 or k141_55_21 or k141_806_41 or k141_924_22
   Rhea 35103, 35104; MetaNetX MNXR99717

114. D-glucose 1-phosphate transport via diffusion (G1Ptex)
   D-Glucose 1-phosphate [extracellular space] ⇌ D-Glucose 1-phosphate [periplasm]
   Genes: k141_354_60 or k141_355_2 or k141_55_21 or k141_806_41 or k141_924_22
   MetaNetX MNXR99849

115. Glycero-3-phosphocholine transport via diffusion (extracellular to periplasm) (G3PCtex)
   Sn-Glycero-3-phosphocholine [extracellular space] ⇌ Sn-Glycero-3-phosphocholine [periplasm]
   Genes: k141_354_60 or k141_355_2 or k141_55_21 or k141_806_41 or k141_924_22
   Rhea 32911, 32912; MetaNetX MNXR99874

116. Glycero-3-phosphoethanolamine transport via diffusion (extracellular to periplasm) (G3PEtex)
   Sn-Glycero-3-phosphoethanolamine [extracellular space] ⇌ Sn-Glycero-3-phosphoethanolamine [periplasm]
   Genes: k141_354_60 or k141_355_2 or k141_55_21 or k141_806_41 or k141_924_22
   MetaNetX MNXR99884

117. Glycerophoglycerol transport via diffusion (extracellular to periplasm) (G3PGtex)
   Glycerophosphoglycerol [extracellular space] ⇌ Glycerophosphoglycerol [periplasm]
   Genes: k141_354_60 or k141_355_2 or k141_55_21 or k141_806_41 or k141_924_22
   MetaNetX MNXR99886

118. Glycero-3-phospho-1-inositol transport via diffusion (extracellular to periplasm) (G3PItex)
   Sn-Glycero-3-phospho-1-inositol [extracellular space] ⇌ Sn-Glycero-3-phospho-1-inositol [periplasm]
   Genes: k141_354_60 or k141_355_2 or k141_55_21 or k141_806_41 or k141_924_22
   Rhea 32915, 32916; MetaNetX MNXR99888

119. Glycerophosphserine transport via diffusion (extracellular to periplasm) (G3PStex)
   Glycerophosphoserine [extracellular space] ⇌ Glycerophosphoserine [periplasm]
   Genes: k141_354_60 or k141_355_2 or k141_55_21 or k141_806_41 or k141_924_22
   MetaNetX MNXR99893

120. Glucose 6-phosphate transport via diffusion (extracellular to periplasm) (G6Ptex)
   D-Glucose 6-phosphate [extracellular space] ⇌ D-Glucose 6-phosphate [periplasm]
   Genes: k141_354_60 or k141_355_2 or k141_55_21 or k141_806_41 or k141_924_22
   MetaNetX MNXR99915

121. D-galactose 1-phosphate transport via diffusion (extracellular to periplasm) (GAL1Ptex)
   Alpha-D-Galactose 1-phosphate [extracellular space] ⇌ Alpha-D-Galactose 1-phosphate [periplasm]
   Genes: k141_354_60 or k141_355_2 or k141_55_21 or k141_806_41 or k141_924_22
   MetaNetX MNXR99923

122. D Galactosamine transport transport via diffusion extracellular to periplasm (GALAMtex)
   D Galactosamine C6H13NO5 [extracellular space] ⇌ D Galactosamine C6H13NO5 [periplasm]
   Genes: k141_354_60 or k141_55_21 or k141_806_41 or k141_924_22
   MetaNetX MNXR99933

123. Beta D-galactose transport via diffusion (extracellular to periplasm) (GALBDtex)
   Beta D-Galactose [extracellular space] ⇌ Beta D-Galactose [periplasm]
   Genes: k141_354_60 or k141_355_2 or k141_55_21 or k141_806_41 or k141_924_22
   MetaNetX MNXR99953

124. L-galactonate transport via diffusion (extracellular to periplasm) (GALCTNLtex)
   L-Galactonate [extracellular space] ⇌ L-Galactonate [periplasm]
   Genes: k141_354_60 or k141_355_2 or k141_55_21 or k141_806_41 or k141_924_22
   MetaNetX MNXR99959

125. D-galactonate transport via diffusion (extracellular to periplasm) (GALCTNtex)
   D-Galactonate [extracellular space] ⇌ D-Galactonate [periplasm]
   Genes: k141_354_60 or k141_355_2 or k141_55_21 or k141_806_41 or k141_924_22
   MetaNetX MNXR99961

126. D-galactarte transport via diffusion (extracellular to periplasm) (GALCTtex)
   D-Galactarate [extracellular space] ⇌ D-Galactarate [periplasm]
   Genes: k141_354_60 or k141_355_2 or k141_55_21 or k141_806_41 or k141_924_22
   Rhea 28478, 28479; MetaNetX MNXR99963

127. Galactitol transport via diffusion (extracellular to periplasm) (GALTtex)
   Galactitol [extracellular space] ⇌ Galactitol [periplasm]
   Genes: k141_354_60 or k141_355_2 or k141_55_21 or k141_806_41 or k141_924_22
   Rhea 33143, 33144; MetaNetX MNXR100019

128. D-galacturonate transport via diffusion (extracellular to periplasm) (GALURtex)
   D-Galacturonate [extracellular space] ⇌ D-Galacturonate [periplasm]
   Genes: k141_354_60 or k141_355_2 or k141_55_21 or k141_806_41 or k141_924_22
   MetaNetX MNXR100021

129. D-galactose transport via diffusion (extracellular to periplasm) (GALtex)
   D-Galactose [extracellular space] ⇌ D-Galactose [periplasm]
   Genes: k141_354_60 or k141_355_2 or k141_55_21 or k141_806_41 or k141_924_22
   Rhea 34915, 34916; MetaNetX MNXR100025

130. D-glucosamine 6-phosphate transport via diffusion (extracellular to periplasm) (GAMAN6Ptex)
   D-Glucosamine 6-phosphate [extracellular space] ⇌ D-Glucosamine 6-phosphate [periplasm]
   Genes: k141_354_60 or k141_355_2 or k141_55_21 or k141_806_41 or k141_924_22
   MetaNetX MNXR100031

131. D-glucosamine transport via diffusion (extracellular to periplasm) (GAMtex)
   D-Glucosamine [extracellular space] ⇌ D-Glucosamine [periplasm]
   Genes: k141_354_60 or k141_355_2 or k141_55_21 or k141_806_41 or k141_924_22
   MetaNetX MNXR100035

132. Gamma-butyrobetaine transport via diffusion (extracellular to periplasm) (GBBTNtex)
   Gamma-butyrobetaine [extracellular space] ⇌ Gamma-butyrobetaine [periplasm]
   Genes: k141_354_60 or k141_55_21 or k141_806_41 or k141_924_22
   Rhea 32835, 32836; MetaNetX MNXR100053

133. GDP transport via diffusion (extracellular to periplasm) (GDPtex)
   GDP [extracellular space] ⇌ GDP [periplasm]
   Genes: k141_354_60 or k141_355_2 or k141_55_21 or k141_806_41 or k141_924_22
   MetaNetX MNXR100096

134. D-gluconate transport via diffusion (extracellular to periplasm) (GLCNtex)
   D-Gluconate [extracellular space] ⇌ D-Gluconate [periplasm]
   Genes: k141_354_60 or k141_355_2 or k141_55_21 or k141_806_41 or k141_924_22
   MetaNetX MNXR100210

135. D-glucarate transport via diffusion (extracellular to periplasm) (GLCRtex)
   D-Glucarate [extracellular space] ⇌ D-Glucarate [periplasm]
   Genes: k141_354_60 or k141_355_2 or k141_55_21 or k141_806_41 or k141_924_22
   Rhea 28474, 28475; MetaNetX MNXR100222

136. D-glucuronate 1-phosphate transport via diffusion (extracellular to periplasm) (GLCUR1Ptex)
   D-Glucuronate 1-phosphate [extracellular space] ⇌ D-Glucuronate 1-phosphate [periplasm]
   Genes: k141_354_60 or k141_355_2 or k141_55_21 or k141_806_41 or k141_924_22
   MetaNetX MNXR100231

137. D-glucuronat transport via diffusion (extracellular to periplasm) (GLCURtex)
   D-Glucuronate [extracellular space] ⇌ D-Glucuronate [periplasm]
   Genes: k141_354_60 or k141_355_2 or k141_55_21 or k141_806_41 or k141_924_22
   MetaNetX MNXR100235

138. Glucose transport via diffusion (extracellular to periplasm) (GLCtex)
   D-Glucose [extracellular space] ⇌ D-Glucose [periplasm]
   Genes: k141_354_60 or k141_55_21 or k141_806_41 or k141_924_22
   MetaNetX MNXR100188

139. L-glutamine transport via diffusion (extracellular to periplasm) (GLNtex)
   L-Glutamine [extracellular space] ⇌ L-Glutamine [periplasm]
   Genes: k141_354_60 or k141_355_2 or k141_55_21 or k141_806_41 or k141_924_22
   MetaNetX MNXR100259

140. L-glutamate transport via diffusion (extracellular to periplasm) (GLUtex)
   L-Glutamate [extracellular space] ⇌ L-Glutamate [periplasm]
   Genes: k141_354_60 or k141_355_2 or k141_55_21 or k141_806_41 or k141_924_22
   MetaNetX MNXR100301

141. Glyceraldehyde transport via diffusion (extracellular to periplasm) (GLYALDtex)
   D-Glyceraldehyde [extracellular space] ⇌ D-Glyceraldehyde [periplasm]
   Genes: k141_354_60 or k141_355_2 or k141_55_21 or k141_806_41 or k141_924_22
   MetaNetX MNXR100311